Butanoate metabolism in an organism or community that the file does not name
Subsystem of Model Exported from COBRA Toolbox (emilpaulitz/PCM), a genome-scale metabolic model of an organism or community that the file does not name. It holds 5 reactions.

reaction | equation | compartment | EC | gene rule | PMID
R00261: L-glutamate 1-carboxy-lyase (4-aminobutanoate-forming) | Glutamate + H+, proton + 0.447453 prot_standard => 4-Aminobutanoate + CO2, carbon dioxide | chloroplast | 4.1.1.15 | - | -
R01648: 4-aminobutanoate:2-oxoglutarate aminotransferase | alpha-Ketoglutarate, 2-Oxoglutarate + H+, proton + 4-Aminobutanoate + 0.447453 prot_standard => Glutamate + Succinate semialdehyde | chloroplast | 2.6.1.19 | - | -
R01648_REV: 4-aminobutanoate:2-oxoglutarate aminotransferase (reversible) | Glutamate + Succinate semialdehyde + 0.447453 prot_standard => alpha-Ketoglutarate, 2-Oxoglutarate + H+, proton + 4-Aminobutanoate | chloroplast | 2.6.1.19 | - | -
R00713: succinate-semialdehyde:NAD+ oxidoreductase | H2O, water + Succinate semialdehyde + NAD+ + 0.447453 prot_standard => NADH + Succinate + H+, proton | chloroplast | 1.2.1.16, 1.2.1.24 | - | -
R02164: succinate:quinone oxidoreductase | Succinate + Quinone + 0.447453 prot_standard => 2 H+, proton + Hydroquinone + Fumarate | chloroplast | 1.3.5.1 | - | -